One subsystem of Mada106 (Talon-Jost/SynCom), a genome-scale metabolic model of an organism or community that the file does not name: 5 reactions and 2 genes.

1. alpha-D-Glucose 1-phosphate 1,6-phosphomutase, EC 5.4.2.2, 2.7.5.1
   Glucose-1-phosphate <=> D-glucose-6-phosphate  (cytosol)
   Genes: gnl_DSMZ_unitig_0_quiver_consensus_2275765_2274350 or gnl_DSMZ_unitig_0_quiver_consensus_2343976_2345406

2. D-Ribose 1,5-phosphomutase, EC 5.4.2.2, 2.7.5.1
   Ribose 1-phosphate <=> ribose-5-phosphate  (cytosol)
   Genes: gnl_DSMZ_unitig_0_quiver_consensus_2275765_2274350 or gnl_DSMZ_unitig_0_quiver_consensus_2343976_2345406

3. alpha-D-Hexose 1-phosphate 1,6-phosphomutase, EC 5.4.2.2, 2.7.5.1
   alpha-D-Hexose 1-phosphate <=> alpha-D-Hexose 6-phosphate  (cytosol)
   Genes: gnl_DSMZ_unitig_0_quiver_consensus_2275765_2274350 or gnl_DSMZ_unitig_0_quiver_consensus_2343976_2345406

4. alpha-D-glucose 1,6-phosphomutase, EC 5.4.2.2, 2.7.5.1
   Glucose-1-phosphate <=> beta-D-Glucose 6-phosphate  (cytosol)
   Genes: gnl_DSMZ_unitig_0_quiver_consensus_2275765_2274350 or gnl_DSMZ_unitig_0_quiver_consensus_2343976_2345406

5. D-Ribose 1,5-phosphomutase, EC 5.4.2.2, 2.7.5.1
   Ribose 1-phosphate <=> alpha-D-Ribose 5-phosphate  (cytosol)
   Genes: gnl_DSMZ_unitig_0_quiver_consensus_2275765_2274350 or gnl_DSMZ_unitig_0_quiver_consensus_2343976_2345406

Genes: gnl_DSMZ_unitig_0_quiver_consensus_2275765_2274350, gnl_DSMZ_unitig_0_quiver_consensus_2343976_2345406

Subsystem: CDP-6-deoxy-D-gulose biosynthesis